Cardiolipin Biosynthesis CL(a-13:0/i-17:0/i-18:0/20:0) (PW471106)

Organism: Homo sapiens
Category: Metabolic

Description:
Cardiolipin (CL) is an important component of the inner mitochondrial membrane where it constitutes about 20% of the total lipid composition. It is essential for the optimal function of numerous enzymes that are involved in mitochondrial energy metabolism (Wikipedia). Cardiolipin biosynthesis occurs mainly in the mitochondria, but there also exists an alternative synthesis route for CDP-diacylglycerol that takes place in the endoplasmic reticulum. This second route may supplement this pathway. All membrane-localized enzymes are coloured dark green in the image. First, dihydroxyacetone phosphate (or glycerone phosphate) from glycolysis is used by the cytosolic enzyme glycerol-3-phosphate dehydrogenase [NAD(+)] to synthesize sn-glycerol 3-phosphate. Second, the mitochondrial outer membrane enzyme glycerol-3-phosphate acyltransferase esterifies an acyl-group to the sn-1 position of sn-glycerol 3-phosphate to form 1-acyl-sn-glycerol 3-phosphate (lysophosphatidic acid or LPA). Third, the enzyme 1-acyl-sn-glycerol-3-phosphate acyltransferase converts LPA into phosphatidic acid (PA or 1,2-diacyl-sn-glycerol 3-phosphate) by esterifying an acyl-group to the sn-2 position of the glycerol backbone. PA is then transferred to the inner mitochondrial membrane to continue cardiolipin synthesis. Fourth, magnesium-dependent phosphatidate cytidylyltransferase catalyzes the conversion of PA into CDP-diacylglycerol. Fifth, CDP-diacylglycerol--glycerol-3-phosphate 3-phosphatidyltransferase synthesizes phosphatidylglycerophosphate (PGP). Sixth, phosphatidylglycerophosphatase and protein-tyrosine phosphatase dephosphorylates PGP to form phosphatidylglycerol (PG). Last, cardiolipin synthase catalyzes the synthesis of cardiolipin by transferring a phosphatidyl group from a second CDP-diacylglycerol to PG. It requires a divalent metal cation cofactor.

Reactions among these elements:
1. Dihydroxyacetone phosphate + NADH => Glycerol 3-phosphate + NAD; enzyme: Glycerol-3-phosphate dehydrogenase [NAD(+)], cytoplasmic (GPD1)
2. Anteisotridecanoyl-CoA + Glycerol 3-phosphate => Coenzyme A + LysoPA(a-13:0/0:0); enzyme: Glycerol-3-phosphate acyltransferase (GPAM)
3. LysoPA(a-13:0/0:0) + Isoheptadecanoyl-CoA => PA(a-13:0/i-17:0) + Coenzyme A; enzyme: 1-Acyl-sn-glycerol-3-phosphate acyltransferase epsilon (AGPAT5)
4. Cytidine triphosphate + PA(a-13:0/i-17:0) => Pyrophosphate + CDP-DG(a-13:0/i-17:0); enzyme: Phosphatidate cytidylyltransferase 2 (CDS2)
5. CDP-DG(a-13:0/i-17:0) + Glycerol 3-phosphate => PGP(a-13:0/i-17:0) + Cytidine monophosphate; enzyme: CDP-diacylglycerol--glycerol-3-phosphate 3-phosphatidyltransferase, mitochondrial (PGS1)

Proteins:
Glycerol-3-phosphate dehydrogenase [NAD(+)], cytoplasmic (GPD1, P21695); 1-Acyl-sn-glycerol-3-phosphate acyltransferase epsilon (AGPAT5, Q9NUQ2); Phosphatidate cytidylyltransferase 2 (CDS2, O95674); CDP-diacylglycerol--glycerol-3-phosphate 3-phosphatidyltransferase, mitochondrial (PGS1, Q32NB8); Phosphatidylglycerophosphatase and protein-tyrosine phosphatase 1 (PTPMT1, Q8WUK0); Cardiolipin synthase (CRLS1, Q9UJA2); Glycerol-3-phosphate acyltransferase

Genes in the diagram:
GPAM

Metabolites:
Anteisotridecanoyl-CoA; CDP-DG(a-13:0/i-17:0); Coenzyme A; Cytidine monophosphate; Cytidine triphosphate; Dihydroxyacetone phosphate; Glycerol 3-phosphate; Hydrogen Ion; Isoheptadecanoyl-CoA; LysoPA(a-13:0/0:0); NAD; NADH; PA(a-13:0/i-17:0); PG(16:0/16:0); PGP(a-13:0/i-17:0); Phosphate; Pyrophosphate; Water

References:
PMID 16678169, PMID 21173190, PMID 22409430, PMID 18238778, PMID 16460752